One subsystem of pichia (ISCB-Academy/ISCB-Academy-Tutorial-Community-Modelling), a genome-scale metabolic model of an organism or community that the file does not name: 35 reactions and 7 genes.

1. Fatty acid Oxidation Pathway1, Lumped
   4 H2O + 4 O2 + 4 NAD+ + 4 CoA + Decanoyl-CoA (n-C10:0CoA) -> 4 H+ + 4 NADH + 5 Acetyl-CoA + 4 Hydrogen peroxide  (cytoplasm)
   Genes: PICST_54590 and PICST_55180 and PICST_79854 and PICST_30193 and PICST_32846 and PICST_75424

2. Fatty acid Oxidation Pathway2, Lumped
   4 H2O + 4 NAD+ + 4 CoA + 4 FAD + Decanoyl-CoA (n-C10:0CoA) -> 4 H+ + 4 NADH + 5 Acetyl-CoA + 4 FADH2  (cytoplasm)
   Genes: PICST_54590 and PICST_55180 and PICST_79854 and PICST_30193 and PICST_32846 and PICST_33103

3. Fatty acid Oxidation Pathway1, Lumped
   5 H2O + 5 O2 + 5 NAD+ + 5 CoA + Dodecanoyl-CoA (n-C12:0CoA) -> 5 H+ + 5 NADH + 6 Acetyl-CoA + 5 Hydrogen peroxide  (cytoplasm)
   Genes: PICST_54590 and PICST_55180 and PICST_79854 and PICST_30193 and PICST_32846 and PICST_75424

4. Fatty acid Oxidation Pathway2, Lumped
   5 H2O + 5 NAD+ + 5 CoA + 5 FAD + Dodecanoyl-CoA (n-C12:0CoA) -> 5 H+ + 5 NADH + 6 Acetyl-CoA + 5 FADH2  (cytoplasm)
   Genes: PICST_54590 and PICST_55180 and PICST_79854 and PICST_30193 and PICST_32846 and PICST_33103

5. Fatty acid Oxidation Pathway1, Lumped
   6 H2O + 6 O2 + 6 NAD+ + 6 CoA + Tetradecanoyl-CoA (n-C14:0CoA) -> 6 H+ + 6 NADH + 7 Acetyl-CoA + 6 Hydrogen peroxide  (cytoplasm)
   Genes: PICST_54590 and PICST_55180 and PICST_79854 and PICST_30193 and PICST_32846 and PICST_75424

6. Fatty acid Oxidation Pathway2, Lumped
   6 H2O + 6 NAD+ + 6 CoA + 6 FAD + Tetradecanoyl-CoA (n-C14:0CoA) -> 6 H+ + 6 NADH + 7 Acetyl-CoA + 6 FADH2  (cytoplasm)
   Genes: PICST_54590 and PICST_55180 and PICST_79854 and PICST_30193 and PICST_32846 and PICST_33103

7. Fatty acid Oxidation Pathway1, Lumped
   7 H2O + 7 O2 + 7 NAD+ + 7 CoA + Palmitoyl-CoA (n-C16:0CoA) -> 7 H+ + 7 NADH + 8 Acetyl-CoA + 7 Hydrogen peroxide  (cytoplasm)
   Genes: PICST_54590 and PICST_55180 and PICST_79854 and PICST_30193 and PICST_32846 and PICST_75424

8. Fatty acid Oxidation Pathway2, Lumped
   7 H2O + 7 NAD+ + 7 CoA + 7 FAD + Palmitoyl-CoA (n-C16:0CoA) -> 7 H+ + 7 NADH + 8 Acetyl-CoA + 7 FADH2  (cytoplasm)
   Genes: PICST_54590 and PICST_55180 and PICST_79854 and PICST_30193 and PICST_32846 and PICST_33103

9. Fatty acid oxidation
   7 H2O + 7 O2 + NADPH + 7 NAD+ + 7 CoA + Hexadecenoyl coA -> 6 H+ + NADP+ + 7 NADH + 8 Acetyl-CoA + 7 Hydrogen peroxide  (cytoplasm)
   Genes: PICST_54590 and PICST_55180 and PICST_79854 and PICST_30193 and PICST_32846 and PICST_75424

10. Fatty acid oxidation
   7 H2O + 6 O2 + 7 NAD+ + 7 CoA + Hexadecenoyl coA -> 7 H+ + 7 NADH + 8 Acetyl-CoA + 6 Hydrogen peroxide  (cytoplasm)
   Genes: PICST_54590 and PICST_55180 and PICST_79854 and PICST_30193 and PICST_32846 and PICST_75424

11. Fatty acid Oxidation Pathway1, Lumped
   6 H2O + 6 O2 + 6 NAD+ + 6 CoA + Heptadecanoyl-CoA -> 6 H+ + Propanoyl-CoA + 6 NADH + 7 Acetyl-CoA + 6 Hydrogen peroxide  (cytoplasm)
   Genes: PICST_54590 and PICST_55180 and PICST_79854 and PICST_30193 and PICST_32846 and PICST_75424

12. Fatty acid Oxidation Pathway2, Lumped
   6 H2O + 6 NAD+ + 6 CoA + 6 FAD + Heptadecanoyl-CoA -> 6 H+ + Propanoyl-CoA + 6 NADH + 7 Acetyl-CoA + 6 FADH2  (cytoplasm)
   Genes: PICST_54590 and PICST_55180 and PICST_79854 and PICST_30193 and PICST_32846 and PICST_33103

13. Fatty acid oxidation
   7 H2O + 7 O2 + NADPH + 7 NAD+ + 7 CoA + Heptadecenoyl-CoA -> 6 H+ + NADP+ + Propanoyl-CoA + 7 NADH + 7 Acetyl-CoA + 7 Hydrogen peroxide  (cytoplasm)
   Genes: PICST_54590 and PICST_55180 and PICST_79854 and PICST_30193 and PICST_32846 and PICST_75424

14. Fatty acid oxidation
   7 H2O + 6 O2 + 7 NAD+ + 7 CoA + Heptadecenoyl-CoA -> 7 H+ + Propanoyl-CoA + 7 NADH + 7 Acetyl-CoA + 6 Hydrogen peroxide  (cytoplasm)
   Genes: PICST_54590 and PICST_55180 and PICST_79854 and PICST_30193 and PICST_32846 and PICST_75424

15. Fatty acid Oxidation Pathway1, Lumped
   8 H2O + 8 O2 + 8 NAD+ + 8 CoA + Stearoyl-CoA (n-C18:0CoA) -> 8 H+ + 8 NADH + 9 Acetyl-CoA + 8 Hydrogen peroxide  (cytoplasm)
   Genes: PICST_54590 and PICST_55180 and PICST_79854 and PICST_30193 and PICST_32846 and PICST_75424

16. Fatty acid Oxidation Pathway2, Lumped
   8 H2O + 8 NAD+ + 8 CoA + 8 FAD + Stearoyl-CoA (n-C18:0CoA) -> 8 H+ + 8 NADH + 9 Acetyl-CoA + 8 FADH2  (cytoplasm)
   Genes: PICST_54590 and PICST_55180 and PICST_79854 and PICST_30193 and PICST_32846 and PICST_33103

17. Fatty acid oxidation
   8 H2O + 8 O2 + NADPH + 8 NAD+ + 8 CoA + octadecenoyl-coA -> 7 H+ + NADP+ + 8 NADH + 9 Acetyl-CoA + 8 Hydrogen peroxide  (cytoplasm)
   Genes: PICST_54590 and PICST_55180 and PICST_79854 and PICST_30193 and PICST_32846 and PICST_75424

18. Fatty acid oxidation
   8 H2O + 7 O2 + 8 NAD+ + 8 CoA + octadecenoyl-coA -> 8 H+ + 8 NADH + 9 Acetyl-CoA + 7 Hydrogen peroxide  (cytoplasm)
   Genes: PICST_54590 and PICST_55180 and PICST_79854 and PICST_30193 and PICST_32846 and PICST_75424

19. Fatty acid oxidation
   8 H2O + 8 O2 + 2 NADPH + 8 NAD+ + 8 CoA + Octadecynoyl-CoA-n-C182CoA -> 6 H+ + 2 NADP+ + 8 NADH + 9 Acetyl-CoA + 8 Hydrogen peroxide  (cytoplasm)
   Genes: PICST_54590 and PICST_55180 and PICST_79854 and PICST_30193 and PICST_32846 and PICST_75424

20. Fatty acid oxidation
   8 H2O + 7 O2 + NADPH + 8 NAD+ + 8 CoA + Octadecynoyl-CoA-n-C182CoA -> 7 H+ + NADP+ + 8 NADH + 9 Acetyl-CoA + 7 Hydrogen peroxide  (cytoplasm)
   Genes: PICST_54590 and PICST_55180 and PICST_79854 and PICST_30193 and PICST_32846 and PICST_75424

21. Fatty acid oxidation
   8 H2O + 6 O2 + 8 NAD+ + 8 CoA + Octadecynoyl-CoA-n-C182CoA -> 8 H+ + 8 NADH + 9 Acetyl-CoA + 6 Hydrogen peroxide  (cytoplasm)
   Genes: PICST_54590 and PICST_55180 and PICST_79854 and PICST_30193 and PICST_32846 and PICST_75424

22. Fatty acid oxidation
   8 H2O + 9 O2 + 3 NADPH + 8 NAD+ + 8 CoA + Octadecatrienoyl-CoA -> 5 H+ + 3 NADP+ + 8 NADH + 9 Acetyl-CoA + 9 Hydrogen peroxide  (cytoplasm)
   Genes: PICST_54590 and PICST_55180 and PICST_79854 and PICST_30193 and PICST_32846 and PICST_75424

23. Fatty acid Oxidation Pathway1, Lumped
   9 H2O + 9 O2 + 9 NAD+ + 9 CoA + Eicosanoyl-CoA -> 9 H+ + 9 NADH + 10 Acetyl-CoA + 9 Hydrogen peroxide  (cytoplasm)
   Genes: PICST_54590 and PICST_55180 and PICST_79854 and PICST_30193 and PICST_32846 and PICST_75424

24. Fatty acid Oxidation Pathway2, Lumped
   9 H2O + 9 NAD+ + 9 CoA + 9 FAD + Eicosanoyl-CoA -> 9 H+ + 9 NADH + 10 Acetyl-CoA + 9 FADH2  (cytoplasm)
   Genes: PICST_54590 and PICST_55180 and PICST_79854 and PICST_30193 and PICST_32846 and PICST_33103

25. Fatty acid oxidation
   9 H2O + 14 O2 + 5 NADPH + 9 NAD+ + 9 CoA + Icosapentaenoyl-CoA -> 4 H+ + 5 NADP+ + 9 NADH + 10 Acetyl-CoA + 14 Hydrogen peroxide  (cytoplasm)
   Genes: PICST_54590 and PICST_55180 and PICST_79854 and PICST_30193 and PICST_32846 and PICST_75424

26. Fatty acid Oxidation Pathway1, Lumped
   10 H2O + 10 O2 + 10 NAD+ + 10 CoA + Docosanoyl-CoA -> 10 H+ + 10 NADH + 11 Acetyl-CoA + 10 Hydrogen peroxide  (cytoplasm)
   Genes: PICST_54590 and PICST_55180 and PICST_79854 and PICST_30193 and PICST_32846 and PICST_75424

27. Fatty acid Oxidation Pathway2, Lumped
   10 H2O + 10 NAD+ + 10 CoA + 10 FAD + Docosanoyl-CoA -> 10 H+ + 10 NADH + 11 Acetyl-CoA + 10 FADH2  (cytoplasm)
   Genes: PICST_54590 and PICST_55180 and PICST_79854 and PICST_30193 and PICST_32846 and PICST_33103

28. Fatty acid Oxidation Pathway1, Lumped
   11 H2O + 11 O2 + 11 NAD+ + 11 CoA + tetracosanoyl-CoA (n-C24:0CoA) -> 11 H+ + 11 NADH + 12 Acetyl-CoA + 11 Hydrogen peroxide  (cytoplasm)
   Genes: PICST_54590 and PICST_55180 and PICST_79854 and PICST_30193 and PICST_32846 and PICST_75424

29. Fatty acid Oxidation Pathway2, Lumped
   11 H2O + 11 NAD+ + 11 CoA + 11 FAD + tetracosanoyl-CoA (n-C24:0CoA) -> 11 H+ + 11 NADH + 12 Acetyl-CoA + 11 FADH2  (cytoplasm)
   Genes: PICST_54590 and PICST_55180 and PICST_79854 and PICST_30193 and PICST_32846 and PICST_33103

30. Fatty acid Oxidation Pathway1, Lumped
   12 H2O + 12 O2 + 12 NAD+ + 12 CoA + Hexacosanoyl-CoA (n-C26:0CoA) -> 12 H+ + 12 NADH + 13 Acetyl-CoA + 12 Hydrogen peroxide  (cytoplasm)
   Genes: PICST_54590 and PICST_55180 and PICST_79854 and PICST_30193 and PICST_32846 and PICST_75424

31. Fatty acid Oxidation Pathway2, Lumped
   12 H2O + 12 NAD+ + 12 CoA + 12 FAD + Hexacosanoyl-CoA (n-C26:0CoA) -> 12 H+ + 12 NADH + 13 Acetyl-CoA + 12 FADH2  (cytoplasm)
   Genes: PICST_54590 and PICST_55180 and PICST_79854 and PICST_30193 and PICST_32846 and PICST_33103

32. Fatty acid Oxidation Pathway1, Lumped
   2 H2O + 2 O2 + 2 NAD+ + 2 CoA + Hexanoyl-CoA -> 2 H+ + 2 NADH + 3 Acetyl-CoA + 2 Hydrogen peroxide  (cytoplasm)
   Genes: PICST_54590 and PICST_55180 and PICST_79854 and PICST_30193 and PICST_32846 and PICST_75424

33. Fatty acid Oxidation Pathway2, Lumped
   2 H2O + 2 NAD+ + 2 CoA + 2 FAD + Hexanoyl-CoA -> 2 H+ + 2 NADH + 3 Acetyl-CoA + 2 FADH2  (cytoplasm)
   Genes: PICST_54590 and PICST_55180 and PICST_79854 and PICST_30193 and PICST_32846 and PICST_33103

34. Fatty acid Oxidation Pathway1, Lumped
   3 H2O + 3 O2 + 3 NAD+ + 3 CoA + Octanoyl-CoA -> 3 H+ + 3 NADH + 4 Acetyl-CoA + 3 Hydrogen peroxide  (cytoplasm)
   Genes: PICST_54590 and PICST_55180 and PICST_79854 and PICST_30193 and PICST_32846 and PICST_75424

35. Fatty acid Oxidation Pathway2, Lumped
   3 H2O + 3 NAD+ + 3 CoA + 3 FAD + Octanoyl-CoA -> 3 H+ + 3 NADH + 4 Acetyl-CoA + 3 FADH2  (cytoplasm)
   Genes: PICST_54590 and PICST_55180 and PICST_79854 and PICST_30193 and PICST_32846 and PICST_33103

Subsystem: Fatty Acid Metabolism